Lysine biosynthesis in Listeria monocytogenes serotype 1/2a str. 02-5993
Subsystem of 1196180.3 (emmamglass/PATHGENN), a genome-scale metabolic model of Listeria monocytogenes serotype 1/2a str. 02-5993. It holds 12 reactions and 19 genes.
The model file names no subsystems; reactions are grouped by the subsystem or pathway that their identifiers have in BiGG, VMH, KEGG or MetaCyc, so a group may be only a fragment of its pathway.
The model names genes by KEGG entries, such as lmn:LM5578_1088. These are probably homologs, not this organism's own genes.

1. Acetyl-L,L-diaminopimelate aminotransferase (rxn03086_c), EC 2.6.1.-
   2-Oxoglutarate + N-acetyl-LL-2,6-diaminopimelate ⇌ L-Glutamate + L-2-Acetamido-6-oxopimelate  (cytosol)
   Genes: lmn:LM5578_1088

2. 2-Aminoadipic Aminotransferase (rxn17384_c), EC 2.6.1.39
   L-2-Aminoadipate + 2-Oxoglutarate ⇌ 2-Oxoadipate + L-Glutamate  (cytosol)
   Genes: clb:Clo1100_2190 or lmoe:BN418_2525

3. N-Succinyl-L-2,6-Diaminoheptanedioate:2-Oxoglutarate Amino-Transferase (rxn03087_c), EC 2.6.1.17
   2-Oxoglutarate + N-Succinyl-L-2,6-diaminopimelate ⇌ N-Succinyl-L-2-amino-6-oxopimelate + L-Glutamate  (cytosol)
   Genes: lmo:lmo1588

4. Acetyl-CoA:L-2,3,4,5-tetrahydrodipicolinate N2-acetyltransferase (rxn03030_c), EC 2.3.1.89
   H2O + Acetyl-CoA + tetrahydrodipicolinate ⇌ L-2-Acetamido-6-oxopimelate + CoA  (cytosol)
   Genes: lmo:lmo1011

5. N-Succinyl-LL-2,6-diaminoheptanedioate amidohydrolase (rxn01973_c), EC 3.5.1.18
   N-Succinyl-L-2,6-diaminopimelate + H2O ⇌ Succinate + LL-2,6-Diaminopimelate  (cytosol)
   Genes: lmn:LM5578_1767 or skl:C7J89_02830 or lacy:A4V08_35160 or lmn:LM5578_0310

6. DAPE (rxn27789_c), EC 5.1.1.7
   LL-2,6-Diaminopimelate ⇌ meso-2,6-Diaminopimelate  (cytosol)
   Genes: lmo:lmo2018

7. Udp-N-Acetylmuramoyl-L-Alanyl-D-Glutamate:(L)-Meso-2,6-Diaminoheptanedioate Gamma-Ligase (Adp-Forming) (rxn02011_c), EC 6.3.2.13
   meso-2,6-Diaminopimelate + UDP-N-acetylmuramoyl-L-alanyl-D-glutamate + ATP → UDP-N-acetylmuramoyl-L-alanyl-D-gamma-glutamyl-meso-2-6-diaminopimelate + ADP + Phosphate + H+  (cytosol)
   Genes: lmn:LM5578_2241

8. UDP-N-acetylmuramoyl-L-alanyl-D-glutamyl-meso-2,6-diaminopimeloyl-D-alanyl-D-alanine synthetase (rxn13914_c), EC 6.3.2.10, 6.3.2.15
   Ala-Ala + UDP-N-acetylmuramoyl-L-alanyl-D-gamma-glutamyl-meso-2-6-diaminopimelate + ATP ⇌ UDP-N-acetylmuramoyl-L-alanyl-D-glutamyl-6-carboxy-L-lysyl-D-alanyl- D-alanine + ADP + Phosphate + H+  (cytosol)
   Genes: halk:CUU95_12670 or dsf:UWK_01734 or lmn:LM5578_0935 or hmo:HM1_1592 or kim:G3T16_04170

9. DAP-decarboxylase (rxn27788_c), EC 4.1.1.20
   H+ + meso-2,6-Diaminopimelate → L-Lysine + CO2  (cytosol)
   Genes: lmn:LM5578_2153

10. N6-Acetyl-LL-2,6-diaminoheptanedioate amidohydrolase (rxn01972_c), EC 3.5.1.47
   N-acetyl-LL-2,6-diaminopimelate + H2O ⇌ LL-2,6-Diaminopimelate + Acetate  (cytosol)
   Genes: lmo:lmo1012

11. (S)-2,3,4,5-tetrahydropyridine-2,6-dicarboxylate:NAD(P)+ oxidoreductase (rxn27816_c), EC 1.3.1.26
   tetrahydrodipicolinate + NAD ⇌ Dihydrodipicolinate + NADH + H+  (cytosol)
   Genes: lmo:lmo1907

12. (S)-2,3,4,5-tetrahydropyridine-2,6-dicarboxylate:NAD(P)+ oxidoreductase (rxn27815_c), EC 1.3.1.26
   NADP + tetrahydrodipicolinate ⇌ NADPH + H+ + Dihydrodipicolinate  (cytosol)
   Genes: lmo:lmo1907